Path2Models BMID000000142537: Butanoate metabolism
Organism: Escherichia coli (strain 'clone D i2')
19 reactions and 36 genes.
The model assigns no subsystems; reactions are grouped by the KEGG pathway of their KEGG reaction, so a group may be only a fragment of its pathway. Arrows are two-way because the pipeline did not curate directions.

1. Butanoyl-CoA:oxygen 2-oxidoreductase (MNXR54960_i), EC 1.3.3.6, 1.3.8.1, 1.3.8.7, 1.3.99.-, 1.3.99.2, 1.3.99.3
   H(+) + crotonoyl-CoA(4-) + FADH2 <-> H(+) + butanoyl-CoA + FAD  (intracellular)
   Genes: i02_0351

2. butanal:NAD+ oxidoreductase (CoA-acylating) (MNXR5687_i), EC 1.2.1.10, 1.2.1.57
   H(+) + NADH(2-) + butanoyl-CoA <-> butanal + CoA + NAD(+)  (intracellular)
   Genes: i02_1537

3. (S)-3-Hydroxybutanoyl-CoA:NAD+ oxidoreductase (MNXR2899_i), EC 1.1.1.157, 1.1.1.211, 1.1.1.35
   H(+) + NADH(2-) + acetoacetyl-CoA(4-) <-> (S)-3-hydroxybutanoyl-CoA(4-) + NAD(+)  (intracellular)
   Genes: i02_2683 or i02_4387 or i02_2276

4. (S)-3-Hydroxybutanoyl-CoA hydro-lyase (MNXR1863_i), EC 4.2.1.-, 4.2.1.116, 4.2.1.17, 4.2.1.55
   H2O + crotonoyl-CoA(4-) <-> (S)-3-hydroxybutanoyl-CoA(4-)  (intracellular)
   Genes: i02_2683 or i02_4387

5. (S)-3-Hydroxybutanoyl-CoA 3-epimerase (MNXR6494_i), EC 5.1.2.3
   (R)-3-hydroxybutanoyl-CoA(4-) <-> (S)-3-hydroxybutanoyl-CoA(4-)  (intracellular)
   Genes: i02_2683 or i02_4387

6. (S)-3-Hydroxybutanoyl-CoA:NADP+ oxidoreductase (MNXR5688_i), EC 1.1.1.157, 1.1.1.35
   H(+) + acetoacetyl-CoA(4-) + NADPH <-> (S)-3-hydroxybutanoyl-CoA(4-) + NADP(+)  (intracellular)
   Genes: i02_2276 or i02_2683 or i02_4387

7. Succinate-semialdehyde:NADP+ oxidoreductase (MNXR4910_i), EC 1.2.1.16, 1.2.1.79
   2 H(+) + succinate(2-) + NADPH <-> 4-oxobutanoate + H2O + NADP(+)  (intracellular)
   Genes: i02_2940

8. Succinate-semialdehyde:NAD+ oxidoreductase (MNXR4909_i), EC 1.2.1.16, 1.2.1.24
   2 H(+) + NADH(2-) + succinate(2-) <-> 4-oxobutanoate + H2O + NAD(+)  (intracellular)
   Genes: i02_2940

9. Butanoyl-CoA:(acceptor) 2,3-oxidoreductase (MNXR410_i), EC 1.3.1.44, 1.3.8.1, 1.3.99.2
   H(+) + NADH(2-) + crotonoyl-CoA(4-) <-> butanoyl-CoA + NAD(+)  (intracellular)
   Genes: i02_0351

10. Butanoyl-CoA:acetate CoA-transferase (MNXR980_i), EC 2.8.3.8
   acetyl-CoA(4-) + butyrate <-> butanoyl-CoA + acetate  (intracellular)
   Genes: i02_2562 or i02_2563

11. Butanoate:CoA ligase (AMP-forming) (MNXR2039_i), EC 6.2.1.2, 6.2.1.30
   diphosphate(3-) + AMP + butanoyl-CoA <-> CoA + ATP + butyrate  (intracellular)
   Genes: i02_2562 or i02_2563

12. 4-aminobutanoate:2-oxoglutarate aminotransferase (MNXR30569_i), EC 2.6.1.19
   4-oxobutanoate + L-glutamate <-> 4-aminobutanoate + 2-oxoglutarate  (intracellular)
   Genes: i02_2941

13. L-glutamate 1-carboxy-lyase (4-aminobutanoate-forming) (MNXR31600_i), EC 4.1.1.15, 4.1.1.19
   H(+) + L-glutamate <-> CO(2) + 4-aminobutanoate  (intracellular)
   Genes: i02_1744 or i02_3997

14. 4-aminobutyrate transaminase (pyruvate dependent) (MNXR22781_i), EC 2.6.1.-, 2.6.1.96
   4-oxobutanoate + L-alanine zwitterion <-> 4-aminobutanoate + pyruvate  (intracellular)
   Genes: i02_2941

15. pyruvate:pyruvate acetaldehydetransferase (decarboxylating) (MNXR392_i), EC 2.2.1.6, 4.1.3.18
   H(+) + 2 pyruvate <-> CO(2) + 2-acetyllactate  (intracellular)
   Genes: i02_0085 or i02_0086 or i02_4187 or i02_4188 or i02_4281 or i02_4282

16. pyruvate:ferredoxin 2-oxidoreductase (CoA-acetylating) (MNXR56605_i), EC 1.2.7.-, 1.2.7.1
   H(+) + CO(2) + reduced ferredoxin + acetyl-CoA(4-) <-> CoA + oxidized ferredoxin + pyruvate  (intracellular)
   Genes: i02_0130 or i02_0131 or i02_0132 or i02_0872 or i02_0952 or i02_3560 or i02_4501 or i02_4620 or i02_1648

17. Acetyl-CoA:formate C-acetyltransferase (MNXR4175_i), EC 1.97.1.4, 2.3.1.54
   CoA + pyruvate <-> acetyl-CoA(4-) + formate  (intracellular)
   Genes: i02_0872 or i02_0952 or i02_3560 or i02_4501 or i02_0130 or i02_0131 or i02_0132 or i02_4620

18. Acetyl-CoA:acetyl-CoA C-acetyltransferase (MNXR341_i), EC 2.3.1.16, 2.3.1.9
   CoA + acetoacetyl-CoA(4-) <-> 2 acetyl-CoA(4-)  (intracellular)
   Genes: i02_2565 or i02_3160

19. Succinate:ubiquinone oxidoreductase (MNXR35686_i), EC 1.3.5.1
   succinate(2-) + Ubiquinone <-> Ubiquinol + fumarate(2-)  (intracellular)
   Genes: i02_0769 or i02_0770 or i02_0771 or i02_0772 or i02_4747 or i02_4748 or i02_4749 or i02_4750